One subsystem of protein (wtscott31/megasphaera-mjr8396c-gem), a genome-scale metabolic model of Bifidobacterium adolescentis: 9 reactions and 4 genes.

1. D-glucose-6-phosphate aldose-ketose-isomerase, EC 5.3.1.9
   D-glucose-6-phosphate <-> D-fructose-6-phosphate  (cytosol)
   Genes: WP_026647255.1

2. L-glutamine:D-fructose-6-phosphate isomerase (deaminating), EC 2.6.1.16
   L-Glutamine + D-fructose-6-phosphate <-> L-Glutamate + D-Glucosamine phosphate  (cytosol)
   Genes: WP_011742926.1

3. L-glutamine:D-fructose-6-phosphate isomerase (deaminating), EC 2.6.1.16
   L-Glutamine + 6-O-phosphonato-beta-D-fructofuranose <-> L-Glutamate + D-Glucosamine phosphate  (cytosol)
   Genes: WP_011742926.1

4. D-Glucosamine 1-phosphate 1,6-phosphomutase, EC 5.4.2.10
   D-Glucosamine1-phosphate <-> D-Glucosamine phosphate  (cytosol)
   Genes: WP_011743613.1

5. beta-D-Glucose 6-phosphate ketol-isomerase, EC 5.3.1.9
   beta-D-Glucose 6-phosphate <-> D-fructose-6-phosphate  (cytosol)
   Genes: WP_026647255.1

6. alpha-D-Glucose 6-phosphate ketol-isomerase, EC 5.3.1.9
   D-glucose-6-phosphate <-> beta-D-Glucose 6-phosphate  (cytosol)
   Genes: WP_026647255.1

7. Acetyl-CoA:D-glucosamine-1-phosphate N-acetyltransferase, EC 2.3.1.157
   Acetyl-CoA + D-Glucosamine1-phosphate -> H+ + CoA + N-Acetyl-D-glucosamine1-phosphate  (cytosol)
   Genes: WP_038444500.1

8. UTP:N-acetyl-alpha-D-glucosamine-1-phosphate uridylyltransferase, EC 2.7.7.23
   UTP + N-Acetyl-D-glucosamine1-phosphate <-> PPi + UDP-N-acetylglucosamine  (cytosol)
   Genes: WP_038444500.1

9. alpha-D-Glucose 6-phosphate ketol-isomerase, EC 5.3.1.9
   6-O-phosphonato-alpha-D-glucopyranose <-> 6-O-phosphonato-beta-D-fructofuranose  (cytosol)
   Genes: WP_026647255.1

Genes: WP_038444500.1, WP_011742926.1, WP_026647255.1, WP_011743613.1

Subsystem: UDP-N-acetyl-D-glucosamine biosynthesis I